Nucleotide salvage pathway in Escherichia coli 2860050
Subsystem of AGORA2 Escherichia coli 2860050, a genome-scale metabolic model of Escherichia coli 2860050, version 2.01. It holds 4 reactions and 7 genes.

- Adenine + 5-Phospho-alpha-D-ribose 1-diphosphate -> AMP + Diphosphate in the cytosol. Adenine Phosphoribosyltransferase (EC 2.4.2.7, 2.4.2.8), encoded by EC2860050_RS02190 or WP_071531777.1 or WP_000127356.1.
- Guanine + 5-Phospho-alpha-D-ribose 1-diphosphate -> GMP + Diphosphate in the cytosol. Guanine Phosphoribosyltransferase (EC 2.4.2.22, 2.4.2.7, 2.4.2.8), encoded by EC2860050_RS00605 or EC2860050_RS01155.
- Hypoxanthine + 5-Phospho-alpha-D-ribose 1-diphosphate -> IMP + Diphosphate in the cytosol. Hypoxanthine Phosphoribosyltransferase (Hypoxanthine) (EC 2.4.2.8), encoded by EC2860050_RS00605.
- 5-Phospho-alpha-D-ribose 1-diphosphate + uracil -> Diphosphate + UMP in the cytosol. uracil phosphoribosyltransferase (EC 2.4.2.9), encoded by (WP_001295473.1 or EC2860050_RS13910) and unknown gene.